List of metabolite (bioasp/meneco): superpathway of branched chain amino acid biosynthesis
Organism: an organism or community that the file does not name
5 reactions.
The model file names no subsystems; reactions are grouped by the subsystem or pathway that their identifiers have in BiGG, VMH, KEGG or MetaCyc, so a group may be only a fragment of its pathway.

- |DIOH-ISOVALERATE| => H2O + 2-KETO-ISOVALERATE in the COO. (R)-2,3-Dihydroxy-3-methylbutanoate hydro-lyase, no gene assigned.
- |DIOH-ISOVALERATE| + NADP <=> H+ + NADPH + 2-ACETO-LACTATE in the COO. (R)-2,3-Dihydroxy-3-methylbutanoate:NADP+ oxidoreductase (isomerizing), no gene assigned.
- 2 Pyruvate + H+ <=> CO2 + 2-ACETO-LACTATE in the COO. (S)-2-acetolactate pyruvate-lyase (carboxylating), no gene assigned.
- H2O + 2-Isopropylmaleate => 2-D-THREO-HYDROXY-3-CARBOXY-ISOCAPROATE in the COO. 3-Isopropylmalate hydro-lyase, no gene assigned.
- 2-KETOGLUTARATE + L-Leucine <=> L-Glutamate + 2K-4CH3-PENTANOATE in the COO. L-Leucine:2-oxoglutarate aminotransferase, no gene assigned.